Fatty Acid Degradation in Hoylesella saccharolytica
Subsystem of 633701.0 (lanl/friendlyNets), a genome-scale metabolic model of Hoylesella saccharolytica. It holds 8 reactions and 1 gene.
The model file names no subsystems; reactions are grouped by the subsystem or pathway that their identifiers have in BiGG, VMH, KEGG or MetaCyc, so a group may be only a fragment of its pathway.

1. Octanoyl-CoA:oxygen 2-oxidoreductase, EC 1.3.3.6, 1.3.99.-, 1.3.99.13
   FAD + Octanoyl-CoA + H+ <=> FADH2 + (2E)-Octenoyl-CoA  (cytosol)
   Genes: EKY02977.1

2. Lauroyl-CoA:(acceptor) 2,3-oxidoreductase, EC 1.3.3.6, 1.3.99.-, 1.3.99.13
   Lauroyl-CoA + FAD + H+ <=> (2E)-Dodecenoyl-CoA + FADH2  (cytosol)
   Genes: EKY02977.1

3. Decanoyl-CoA:(acceptor) 2,3-oxidoreductase, EC 1.3.3.6, 1.3.99.-, 1.3.99.13
   Decanoyl-CoA + FAD + H+ <=> (2E)-Decenoyl-CoA + FADH2  (cytosol)
   Genes: EKY02977.1

4. Glutaryl-CoA:(acceptor) 2,3-oxidoreductase (decarboxylating), EC 1.3.99.7
   Glutaryl-CoA + FAD + H+ => Crotonyl-CoA + CO2 + FADH2  (cytosol)
   Genes: EKY02977.1

5. Butanoyl-CoA:oxygen 2-oxidoreductase, EC 1.3.3.6, 1.3.8.1, 1.3.99.-
   Crotonyl-CoA + FADH2 => Butyryl-CoA + FAD + H+  (cytosol)
   Genes: EKY02977.1

6. Tetradecanoyl-CoA:(acceptor) 2,3-oxidoreductase, EC 1.3.3.6, 1.3.99.-, 1.3.99.13
   FAD + H+ + Myristoyl-CoA <=> (2E)-Tetradecenoyl-CoA + FADH2  (cytosol)
   Genes: EKY02977.1

7. Palmitoyl-CoA:oxygen 2-oxidoreductase, EC 1.3.3.6, 1.3.8.9, 1.3.99.-
   FAD + H+ + Palmitoyl-CoA <=> (2E)-Hexadecenoyl-CoA + FADH2  (cytosol)
   Genes: EKY02977.1

8. Hexanoyl-CoA:(acceptor) 2,3-oxidoreductase, EC 1.3.3.6, 1.3.8.1, 1.3.99.-
   Hexanoyl-CoA + FAD + H+ <=> (2E)-Hexenoyl-CoA + FADH2  (cytosol)
   Genes: EKY02977.1